One subsystem of AGORA2 Staphylococcus epidermidis NIHLM057, a genome-scale metabolic model of Staphylococcus epidermidis NIHLM057, version 2.01: 14 reactions and 27 genes.

- Glycine + O2 → Hydrogen peroxide + Iminoglycine in the cytosol. Glycine oxidase (EC 1.4.3.19), encoded by 979205.3.457.peg. MetaNetX MNXR94114.
- 1-deoxy-D-xylulose 5-phosphate + Iminoglycine + Thiocarboxy-[ThiS protein] ⇌ 2-[(2R,5Z)-2-Carboxy-4-methylthiazol-5(2H)-ylidene]ethyl phosphate + 2 H2O + H+ + [ThiS protein] in the cytosol. Thiazole synthase, encoded by 979205.3.459.peg.
- Glycine + H2O + O2 → glyoxylate + Hydrogen peroxide + Ammonium in the cytosol. Glycine oxidase (EC 1.4.3.19, 1.4.3.3), encoded by WP_002496325.1 or HMPREF9989_RS02330.
- Adenylyl-[ThiS protein] + S-sulfanylcysteine-[IscS protein] + NADPH ⇌ AMP + HS-[IscS protein] + NADP+ + Thiocarboxy-[ThiS protein] in the cytosol. tRNA uracil 4-sulfurtransferase, encoded by 979205.3.1362_21.peg.
- ATP + L-cysteine + 1-deoxy-D-xylulose 5-phosphate + L-tyrosine → 4-Hydroxy-benzyl alcohol + 4-Methyl-5-(2-phosphoethyl)-thiazole + L-alanine + AMP + CO2 + H2O + H+ + Diphosphate in the cytosol. thiazole phosphate synthesis, encoded by (HMPREF9989_RS02345 or HMPREF9989_RS03250) and HMPREF9989_RS02335 and (WP_002446018.1 or WP_002496742.1 or HMPREF9989_RS06480) and HMPREF9989_RS02340 and unknown genes. MetaNetX MNXR69971.
- 2-Methyl-4-amino-5-hydroxymethylpyrimidine diphosphate + 4-Methyl-5-(2-phosphoethyl)-thiazole + H+ → Diphosphate + Thiamin monophosphate in the cytosol. thiamine-phosphate diphosphorylase (EC 2.5.1.3), encoded by HMPREF9989_RS02325 or HMPREF9989_RS09520. MetaNetX MNXR55960.
- ATP + Thiamin monophosphate → ADP + Thiamine diphosphate in the cytosol. thiamine-phosphate kinase (EC 2.7.4.16), encoded by HMPREF9989_RS08970 or EQW00_RS10825.
- H2O + Thiamine diphosphate → H+ + phosphate + Thiamin monophosphate in the cytosol. Thiamin Pyrophosphatase (EC 3.6.1.-, 3.6.1.15), encoded by WP_002496477.1. KEGG R00615; MetaNetX MNXR104756.
- 2-Methyl-4-amino-5-hydroxymethylpyrimidine diphosphate + 4-Methyl-5-[2-(phosphonooxy)ethyl]-1,3-thiazole-2-carboxylate + 2 H+ ⇌ CO2 + Diphosphate + Thiamin monophosphate in the cytosol. Thiamine-phosphate diphosphorylase, encoded by 979205.3.1880_5.peg or 979205.3.456_5.peg.
- ATP + Thiamin → AMP + H+ + Thiamine diphosphate in the cytosol. Thiamin Pyrophosphokinase (Ec 2.7.6.2), encoded by HMPREF9989_RS03730. KEGG R00619; MetaNetX MNXR104886.
- H2O + Thiamin → 4-Amino-5-hydroxymethyl-2-methylpyrimidine + 4-Methyl-5-(2-hydroxyethyl)-thiazole + H+ in the cytosol. thiaminase (EC 3.5.99.2), encoded by HMPREF9989_RS09535 or (WP_002475564.1 or HMPREF9989_RS09085). MetaNetX MNXR5106.
- 4-Amino-5-hydroxymethyl-2-methylpyrimidine + ATP → 4-Amino-2-methyl-5-phosphomethylpyrimidine + ADP + H+ in the cytosol. hydroxymethylpyrimidine kinase (ATP) (EC 2.7.1.49), encoded by HMPREF9989_RS09530. MetaNetX MNXR2985.
- 4-Amino-2-methyl-5-phosphomethylpyrimidine + ATP → 2-Methyl-4-amino-5-hydroxymethylpyrimidine diphosphate + ADP in the cytosol. phosphomethylpyrimidine kinase (EC 2.7.4.7), encoded by 979205.3.1882_18.peg. MetaNetX MNXR69768.
- 4-Methyl-5-(2-hydroxyethyl)-thiazole + ATP → 4-Methyl-5-(2-phosphoethyl)-thiazole + ADP + H+ in the cytosol. hydroxyethylthiazole kinase (EC 2.7.1.50), encoded by HMPREF9989_RS09525 or WP_002486939.1. MetaNetX MNXR2946.

Subsystem: Thiamine metabolism